Clostridium_beijerincki_beijerinckii_NCIMB_8052_SEED_model (yw595/SEED): Proline Synthesis
Organism: Clostridium beijerinckii NCIMB 8052
4 reactions and 3 genes.

reaction | equation | compartment | EC | gene rule | PMID
ATP:L-glutamate 5-phosphotransferase | ATP + L-Glutamate + H+ <=> ADP + L-Glutamyl 5-phosphate | cytosol | 2.7.2.11 | peg.24 | -
L-Glutamate-5-semialdehyde:NADP+ 5-oxidoreductase (phosphorylationg) | NADPH + L-Glutamyl 5-phosphate => NADP + Phosphate + L-Glutamate5-semialdehyde | cytosol | 1.2.1.41 | peg.25 | -
L-Proline:NAD+ 5-oxidoreductase | NAD + L-Proline <=> NADH + H+ + 1-Pyrroline-5-carboxylate | cytosol | 1.5.1.2 | peg.4993 | -
L-Proline:NADP+ 5-oxidoreductase | NADP + L-Proline <=> NADPH + H+ + 1-Pyrroline-5-carboxylate | cytosol | 1.5.1.2 | peg.4993 | -

Genes: peg.24, peg.4993, peg.25